Methylibium_0 (cgj-tang/MAMBO_MCMC_run): Glyoxylate and dicarboxylate metabolism
Organism: an organism or community that the file does not name
16 reactions and 20 genes.
The model file names no subsystems; reactions are grouped by the subsystem or pathway that their identifiers have in BiGG, VMH, KEGG or MetaCyc, so a group may be only a fragment of its pathway.

1. L-Glutamate:ferredoxin oxidoreductase (transaminating), EC 1.4.7.1
   2 L-Glutamate + 2 Oxidizedferredoxin <-> 2-Oxoglutarate + L-Glutamine + 2 H+ + 2 Reducedferredoxin  (cytosol_0)
   Genes: kb|g.1421.peg.2986

2. 3 Hydroxybutanoyl CoA NADP oxidoreductase, EC 1.1.1.36
   NADP + (R)-3-Hydroxybutanoyl-CoA <-> NADPH + H+ + Acetoacetyl-CoA  (cytosol_0)
   Genes: kb|g.1421.peg.230

3. Glycerate NAD oxidoreductase, EC 1.1.1.60
   NAD + Glycerate <-> NADH + H+ + Tartronate semialdehyde  (cytosol_0)
   Genes: (kb|g.1421.peg.1789) or (kb|g.1421.peg.2941) or (kb|g.1421.peg.4063)

4. Glycerate NADP oxidoreductase, EC 1.1.1.60
   NADP + Glycerate <-> NADPH + H+ + Tartronate semialdehyde  (cytosol_0)
   Genes: (kb|g.1421.peg.1789) or (kb|g.1421.peg.2941) or (kb|g.1421.peg.4063)

5. Hydroxypyruvate ketol-isomerase, EC 5.3.1.22
   Hydroxypyruvate <-> Tartronate semialdehyde  (cytosol_0)
   Genes: kb|g.1421.peg.2291

6. (3S)-3-Carboxy-3-hydroxypropanoyl-CoA glyoxylate-lyase, EC 4.1.3.24
   Malyl-CoA <-> Acetyl-CoA + Glyoxalate  (cytosol_0)
   Genes: kb|g.1421.peg.2724

7. Glycolate:NAD+ oxidoreductase, EC 1.1.1.26, 1.1.1.29, 1.1.99.14
   NAD + Glycolate <-> NADH + Glyoxalate + H+  (cytosol_0)
   Genes: (kb|g.1421.peg.925) and (kb|g.1421.peg.925)

8. Glycolate:NADP+ oxidoreductase, EC 1.1.1.26, 1.1.1.79
   NADP + Glycolate <-> NADPH + Glyoxalate + H+  (cytosol_0)
   Genes: (kb|g.1421.peg.925) and (kb|g.1421.peg.925)

9. Isocitrate glyoxylate-lyase, EC 4.1.3.1
   Isocitrate <-> Succinate + Glyoxalate  (cytosol_0)
   Genes: kb|g.1421.peg.819

10. hydrogen-peroxide:hydrogen-peroxide oxidoreductase, EC 1.11.1.21, 1.11.1.6
   2 H2O2 -> 2 H2O + O2  (cytosol_0)
   Genes: (kb|g.1421.peg.2364) or (kb|g.1421.peg.101)

11. tartrate dehydrogenase, EC 1.1.1.93
   NAD + Tartrate <-> NADH + H+ + Oxaloglycolate  (cytosol_0)
   Genes: (kb|g.1421.peg.1110) and (kb|g.1421.peg.1110)

12. meso-Tartaric acid:NAD+ oxidoreductase, EC 1.1.1.93
   NAD + meso-Tartrate <-> NADH + H+ + Oxaloglycolate  (cytosol_0)
   Genes: (kb|g.1421.peg.1110) and (kb|g.1421.peg.1110)

13. 2-Phosphoglycolate phosphohydrolase, EC 3.1.3.18
   H2O + 2-Phosphoglycolate -> Phosphate + H+ + Glycolate  (cytosol_0)
   Genes: (kb|g.1421.peg.1906) or (kb|g.1421.peg.711)

14. (S)-2-Hydroxy-acid:oxygen 2-oxidoreductase, EC 1.1.3.15
   O2 + Glycolate -> H2O2 + Glyoxalate  (cytosol_0)
   Genes: unknown gene and ((kb|g.1421.peg.3079) or (kb|g.1421.peg.2912))

15. 10-Formyltetrahydrofolate amidohydrolase, EC 3.5.1.10
   H2O + 10-Formyltetrahydrofolate -> Formate + H+ + Tetrahydrofolate  (cytosol_0)
   Genes: kb|g.1421.peg.2731

16. Formate:NAD+ oxidoreductase, EC 1.17.1.9, 1.2.1.2
   NAD + Formate -> NADH + CO2  (cytosol_0)
   Genes: (kb|g.1421.peg.2234) or ((kb|g.1421.peg.664) or (kb|g.1421.peg.2027))